Lachnobacterium_bovis_NK4B19_[LacbovNK4B19_FD]-draft (thh32/MiMiC2): adenosine nucleotides degradation II
Organism: Lachnobacterium bovis NK4B19
5 reactions and 2 genes.

reaction | equation | compartment | EC | gene rule | PMID
rxn01137_c0: Adenosine aminohydrolase | H2O + H+ + Adenosine → NH3 + Inosine | cytosol | 3.5.4.4 | scaffold00020_38572_39804 | -
rxn01446_c0: Deoxyguanosine:orthophosphate ribosyltransferase | Phosphate + Deoxyguanosine ⇌ deoxyribose-1-phosphate + Guanine | cytosol | 2.4.2.2, 2.4.2.4 | scaffold00002_75116_73878 | -
rxn01799_c0: deoxyuridine:orthophosphate 2-deoxy-D-ribosyltransferase | Phosphate + Deoxyuridine ⇌ Uracil + deoxyribose-1-phosphate | cytosol | 2.4.2.2, 2.4.2.4 | scaffold00002_75116_73878 | -
rxn01985_c0: Deoxyinosine:orthophosphate ribosyltransferase | Phosphate + Deoxyinosine ⇌ HYXN + deoxyribose-1-phosphate | cytosol | 2.4.2.2, 2.4.2.4 | scaffold00002_75116_73878 | -
rxn01858_c0: Deoxyadenosine aminohydrolase | H2O + H+ + Deoxyadenosine → NH3 + Deoxyinosine | cytosol | 3.5.4.4 | scaffold00020_38572_39804 | -

Genes: scaffold00020_38572_39804, scaffold00002_75116_73878